One subsystem of Gut microbiome atlas model msp_1793, a genome-scale metabolic model of Prevotella denticola (metagenomic species pangenome msp_1793): 16 reactions.
The model file names no subsystems; reactions are grouped by the subsystem or pathway that their identifiers have in BiGG, VMH, KEGG or MetaCyc, so a group may be only a fragment of its pathway.

- ATP + CoA + Acetate + H+ -> PPi + AMP + Acetyl-CoA in the cytosol. Acetate:CoA ligase (AMP-forming) (EC 6.2.1.1), no gene assigned.
- ATP + Oxaloacetate + H+ -> ADP + CO2 + Phosphoenolpyruvate in the cytosol. ATP:oxaloacetate carboxy-lyase (transphosphorylating) (EC 4.1.1.49), no gene assigned.
- ADP + Phosphoenolpyruvate -> ATP + Pyruvate in the cytosol. ATP:pyruvate O2-phosphotransferase (EC 2.7.1.40), no gene assigned.
- Pyruvate + TPP + H+ -> CO2 + 2-Hydroxyethyl-ThPP in the cytosol. pyruvate:thiamin diphosphate acetaldehydetransferase (EC 1.2.4.1, 2.2.1.6, 4.1.1.1), no gene assigned.
- CoA + Pyruvate + 2 Oxidizedferredoxin -> CO2 + Acetyl-CoA + 2 H+ + 2 Reducedferredoxin in the cytosol. pyruvate:ferredoxin 2-oxidoreductase (CoA-acetylating) (EC 1.2.7.1), no gene assigned.
- 2-Phospho-D-glycerate <-> H2O + Phosphoenolpyruvate in the cytosol. 2-Phospho-D-glycerate hydro-lyase (EC 4.2.1.11), no gene assigned.
- NADP + Ethanol <-> NADPH + H+ + Acetaldehyde in the cytosol. Ethanol:NADP+ oxidoreductase (EC 1.1.1.2, 1.1.1.71), no gene assigned.
- Glucose-1-phosphate <-> D-glucose-6-phosphate in the cytosol. alpha-D-Glucose 1-phosphate 1,6-phosphomutase (EC 5.4.2.2, 5.4.2.5), no gene assigned.
- D-glucose-6-phosphate <-> beta-D-Glucose 6-phosphate in the cytosol. alpha-D-Glucose 6-phosphate ketol-isomerase (EC 5.1.3.15, 5.3.1.9), no gene assigned.
- beta-D-Glucose 6-phosphate <-> D-fructose-6-phosphate in the cytosol. beta-D-Glucose 6-phosphate ketol-isomerase (EC 5.3.1.9), no gene assigned.
- Glyceraldehyde3-phosphate <-> Glycerone-phosphate in the cytosol. D-Glyceraldehyde-3-phosphate ketol-isomerase (EC 5.3.1.1), no gene assigned.
- NAD + Phosphate + Glyceraldehyde3-phosphate <-> NADH + 1,3-Bisphospho-D-glycerate in the cytosol. D-Glyceraldehyde-3-phosphate:NAD+ oxidoreductase(phosphorylating) (EC 1.2.1.12, 1.2.1.13, 1.2.1.59), no gene assigned.
- ADP + 1,3-Bisphospho-D-glycerate -> ATP + H+ + 3-Phosphoglycerate in the cytosol. ATP:3-phospho-D-glycerate 1-phosphotransferase (EC 2.7.2.3), no gene assigned.
- 2-Phospho-D-glycerate <-> 3-Phosphoglycerate in the cytosol. 2-Phospho-D-glycerate 2,3-phosphomutase (EC 5.4.2.1, 5.4.2.4), no gene assigned.
- D-Glucose <-> beta-D-Glucose in the cytosol. alpha-D-Glucose 1-epimerase (EC 5.1.3.3), no gene assigned.
- ATP + beta-D-Glucose -> ADP + beta-D-Glucose 6-phosphate in the cytosol. ATP:D-glucose 6-phosphotransferase (EC 2.7.1.1, 2.7.1.2), no gene assigned.

Subsystem: Glycolysis / Gluconeogenesis